One subsystem of lane821s003044_shovill (franciscozorrilla/soil_auxo), a genome-scale metabolic model of an organism or community that the file does not name: 3 reactions and 1 gene.
The model file names no subsystems; reactions are grouped by the subsystem or pathway that their identifiers have in BiGG, VMH, KEGG or MetaCyc, so a group may be only a fragment of its pathway.

reaction | equation | compartment | EC | gene rule | PMID
Adenylate kinase (d form) | DAMP + DATP ⇌ 2 DADP | cytosol | - | contig00026_80 | -
Adenylate kinase | CMP + CTP ⇌ 2 CDP | cytosol | - | contig00026_80 | -
Adenylate kinase | CTP + DCMP ⇌ CDP + DCDP | cytosol | - | contig00026_80 | -

Subsystem: Nucleotides